One subsystem of Model Exported from COBRA Toolbox (emilpaulitz/PCM), a genome-scale metabolic model of an organism or community that the file does not name: 5 reactions and 1 gene.

1. NAD kinase, EC 2.7.1.23
   Adenosine 5-triphosphate + Nicotinamide adenine dinucleotide + 0.0650036 prot_G00009 → Nicotinamide adenine dinucleotide phosphate + Adenosine 5-diphosphate + H+, proton  (chloroplast)
   Genes: ATTanz_1_1G29840
   Rhea 18629, 18630; KEGG R00104; MetaNetX MNXR101882

2. ATP:NADH 2'-phosphotransferase, EC 2.7.1.86
   Adenosine 5-triphosphate + Nicotinamide adenine dinucleotide - reduced + 0.447034 prot_standard → Nicotinamide adenine dinucleotide phosphate - reduced + Adenosine 5-diphosphate + H+, proton  (chloroplast)
   Rhea 12260, 12261; KEGG R00105; MetaNetX MNXR106390
   Note: Evidence and GPR from Uniprot or BRENDA

3. NADPH:NAD+ oxidoreductase, EC 1.6.1.1, 1.6.1.2, 1.6.1.3
   Nicotinamide adenine dinucleotide phosphate - reduced + Nicotinamide adenine dinucleotide + 0.447034 prot_standard → Nicotinamide adenine dinucleotide - reduced + Nicotinamide adenine dinucleotide phosphate  (chloroplast)
   Rhea 11692, 11693; KEGG R00112; MetaNetX MNXR101898

4. NADPH:NAD+ oxidoreductase (reversible), EC 1.6.1.1, 1.6.1.2, 1.6.1.3
   Nicotinamide adenine dinucleotide - reduced + Nicotinamide adenine dinucleotide phosphate + 0.447034 prot_standard → Nicotinamide adenine dinucleotide phosphate - reduced + Nicotinamide adenine dinucleotide  (chloroplast)
   Rhea 11692, 11693; KEGG R00112; MetaNetX MNXR101898

5. NADP+ 2'-phosphohydrolase, EC 3.1.3.108
   H2O, water + Nicotinamide adenine dinucleotide phosphate + 0.447034 prot_standard → Orthophosphate + Nicotinamide adenine dinucleotide  (chloroplast)
   Rhea 28050, 28051; KEGG R00118; MetaNetX MNXR101798
   Note: Evidence and GPR from Uniprot or BRENDA

Subsystem: MetaCyc:NAD(P)/NADPH interconversion